One subsystem of AGORA2 Helicobacter pylori HP260ASii, a genome-scale metabolic model of Helicobacter pylori HP260ASii, version 2.01: 11 reactions and 6 genes.
Reactions are grouped by the subsystem they have in other AGORA2 strains.

- 2-Deoxy-5-hydroxymethylcytidine-5-diphosphate + ATP ⇌ 2-Deoxy-5-hydroxymethylcytidine-5-triphosphate + ADP in the cytoplasm. ATP:2-deoxy-5-hydroxymethylcytidine-5-diphosphate phosphotransferase, encoded by WP_001952867.1.
- dUTP + H2O → dUMP + H+ + Diphosphate in the cytoplasm. DUTP Diphosphatase (EC 3.6.1.-, 3.6.1.23, 3.6.1.9), encoded by HMPREF1450_RS09245.
- dUMP + H2O → Deoxyuridine + phosphate in the cytoplasm. 5-Nucleotidase (dUMP) (EC 3.1.3.5, 3.1.3.89), encoded by WP_001952749.1 or HMPREF1450_RS06285.
- H2O + UMP → phosphate + Uridine in the cytoplasm. 5-Nucleotidase (UMP) (EC 3.1.3.5), encoded by WP_001952749.1.
- dCMP + H2O → Deoxycytidine + phosphate in the cytoplasm. 5-Nucleotidase (dCMP) (EC 3.1.3.5, 3.1.3.89), encoded by WP_001952749.1.
- Deoxycytidine + H2O + H+ → Deoxyuridine + Ammonium in the cytoplasm. Deoxycytidine Deaminase (EC 3.5.4.5), encoded by HMPREF1450_RS06350.
- CMP + H2O → Cytidine + phosphate in the cytoplasm. 5-Nucleotidase (CMP) (EC 3.1.3.5, 3.1.3.91), encoded by WP_001952749.1.
- Cytidine + H2O + H+ → Ammonium + Uridine in the cytoplasm. Cytidine Deaminase (EC 3.5.4.5), encoded by HMPREF1450_RS06350.
- dTMP + H2O → phosphate + Thymidine in the cytoplasm. 5-Nucleotidase (dTMP) (EC 3.1.3.35, 3.1.3.5, 3.1.3.89), encoded by WP_001952749.1.
- 5,6-dihydrouracil + NAD+ → H+ + NADH + uracil in the cytoplasm. 5, 6-Dihydrouracil:NAD+ Oxidoreductase (EC 1.3.1.1), encoded by WP_001951990.1.
- H+ + NADH + Thymine → 5,6-dihydrothymine + NAD+ in the cytoplasm. 5, 6-Dihydrothymine:NAD+ Oxidoreductase (EC 1.3.1.1), encoded by WP_001951990.1.

Genes: WP_001952867.1, HMPREF1450_RS06350, HMPREF1450_RS09245, WP_001952749.1, HMPREF1450_RS06285, WP_001951990.1

Subsystem: Pyrimidine catabolism